Fischerella-sp-NIES-3754 (paromita98/RECONSTRUCTION-OF-GENOME-SCALE-METABOLIC-MODEL): platensimycin biosynthesis
Organism: an organism or community that the file does not name
62 reactions and 2 genes.

- ATP + L-Aspartate ⇌ ADP + 4-Phospho-L-aspartate in the cytosol. ATP:L-aspartate 4-phosphotransferase (EC 2.7.2.4), encoded by NZ_AP017305_1_2913479_2914735.
- Phosphate + NADP + L-Aspartate4-semialdehyde ⇌ H+ + NADPH + 4-Phospho-L-aspartate in the cytosol. L-Aspartate-4-semialdehyde:NADP+ oxidoreductase (phosphorylating) (EC 1.2.1.11), encoded by NZ_AP017305_1_1489465_1490454.
- CoA + 3-Oxoadipyl-CoA → Acetyl-CoA + Succinyl-CoA in the cytosol. Succinyl-CoA:acetyl-CoA C-acyltransferase (EC 2.3.1.9, 2.3.1.16), no gene assigned.
- Acetyl-CoA + Propionyl-CoA ⇌ CoA + 2-Methylacetoacetyl-CoA in the cytosol. acetyl-CoA:propanoyl-CoA 2-C-acetyltransferase (EC 2.3.1.9, 2.3.1.16), no gene assigned.
- Acetyl-CoA + Butyryl-CoA ⇌ CoA + 3-Oxohexanoyl-CoA in the cytosol. butanoyl-CoA:acetyl-CoA C-butanoyltransferase (EC 2.3.1.9, 2.3.1.16), no gene assigned.
- NAD + (S)-Hydroxyhexanoyl-CoA ⇌ H+ + NADH + 3-Oxohexanoyl-CoA in the cytosol. (S)-Hydroxyhexanoyl-CoA:NAD+ oxidoreductase (EC 1.1.1.35), no gene assigned.
- Acetyl-CoA + Octanoyl-CoA ⇌ CoA + 3-Oxodecanoyl-CoA in the cytosol. Octanoyl-CoA:acetyl-CoA C-acyltransferase (EC 2.3.1.9, 2.3.1.16), no gene assigned.
- NAD + (S)-Hydroxydecanoyl-CoA ⇌ H+ + NADH + 3-Oxodecanoyl-CoA in the cytosol. (S)-Hydroxydecanoyl-CoA:NAD+ oxidoreductase (EC 1.1.1.35), no gene assigned.
- Acetyl-CoA + Myristoyl-CoA ⇌ CoA + 3-Oxopalmitoyl-CoA in the cytosol. myristoyl-CoA:acetylCoA C-myristoyltransferase (EC 2.3.1.9, 2.3.1.16), no gene assigned.
- NAD + (S)-3-Hydroxyhexadecanoyl-CoA ⇌ H+ + NADH + 3-Oxopalmitoyl-CoA in the cytosol. (S)-3-Hydroxyhexadecanoyl-CoA:NAD+ oxidoreductase (EC 1.1.1.35), no gene assigned.
- Acetyl-CoA + Decanoyl-CoA ⇌ CoA + 3-Oxododecanoyl-CoA in the cytosol. Decanoyl-CoA:acetyl-CoA C-acyltransferase (EC 2.3.1.9, 2.3.1.16), no gene assigned.
- NAD + (S)-3-Hydroxydodecanoyl-CoA ⇌ H+ + NADH + 3-Oxododecanoyl-CoA in the cytosol. (S)-3-Hydroxydodecanoyl-CoA:NAD+ oxidoreductase (EC 1.1.1.35), no gene assigned.
- Acetyl-CoA + Hexanoyl-CoA ⇌ CoA + 3-Oxooctanoyl-CoA in the cytosol. Hexanoyl-CoA:acetyl-CoA C-acyltransferase (EC 2.3.1.9, 2.3.1.16), no gene assigned.
- NAD + (S)-Hydroxyoctanoyl-CoA ⇌ H+ + NADH + 3-Oxooctanoyl-CoA in the cytosol. (S)-Hydroxyoctanoyl-CoA:NAD+ oxidoreductase (EC 1.1.1.35), no gene assigned.
- CoA + Benzoyl acetyl-CoA ⇌ H+ + Acetyl-CoA + Benzoyl-CoA in the cytosol. rxn03796 (EC 2.3.1.9, 2.3.1.16), no gene assigned.
- Acetyl-CoA + Acyl-CoA ⇌ CoA + 3-Oxoacyl-CoA in the cytosol. Acyl-CoA:acetyl-CoA C-acyltransferase (EC 2.3.1.9, 2.3.1.16), no gene assigned.
- NAD + (S)-3-Hydroxyacyl-CoA ⇌ H+ + NADH + 3-Oxoacyl-CoA in the cytosol. (3S)-3-Hydroxyacyl-CoA:NAD+ oxidoreductase (EC 1.1.1.35), no gene assigned.
- Acetyl-CoA + Lauroyl-CoA ⇌ CoA + 3-Oxotetradecanoyl-CoA in the cytosol. Lauroyl-CoA:acetyl-CoA C-acyltransferase (EC 2.3.1.9, 2.3.1.16), no gene assigned.
- H+ + NADH + 3-Oxotetradecanoyl-CoA → NAD + (S)-3-Hydroxytetradecanoyl-CoA in the cytosol. (S)-3-Hydroxytetradecanoyl-CoA:NAD+ oxidoreductase (EC 1.1.1.35), no gene assigned.
- (S)-3-Hydroxytetradecanoyl-CoA ⇌ H2O + (2E)-Tetradecenoyl-CoA in the cytosol. (S)-3-Hydroxytetradecanoyl-CoA hydro-lyase (EC 4.2.1.74), no gene assigned.
- Acetyl-CoA + OPC6-CoA ⇌ CoA + 3-Oxo-OPC8-CoA in the cytosol. rxn07681 (EC 2.3.1.9, 2.3.1.16), no gene assigned.
- NAD + 3-Hydroxy-OPC8-CoA ⇌ H+ + NADH + 3-Oxo-OPC8-CoA in the cytosol. rxn07680 (EC 1.1.1.35), no gene assigned.
- Acetyl-CoA + OPC4-CoA ⇌ CoA + 3-Oxo-OPC6-CoA in the cytosol. rxn07685 (EC 2.3.1.9, 2.3.1.16), no gene assigned.
- NAD + 3-Hydroxy-OPC6-CoA ⇌ H+ + NADH + 3-Oxo-OPC6-CoA in the cytosol. rxn07684 (EC 1.1.1.35), no gene assigned.
- Acetyl-CoA + (+)-7-Isojasmonic acid CoA ⇌ CoA + 3-Oxo-OPC4-CoA in the cytosol. rxn07689 (EC 2.3.1.9, 2.3.1.16), no gene assigned.
- NAD + 3-Hydroxy-OPC4-CoA ⇌ H+ + NADH + 3-Oxo-OPC4-CoA in the cytosol. rxn07688 (EC 1.1.1.35), no gene assigned.
- Acetyl-CoA + (4Z,7Z,10Z,13Z,16Z,19Z)-Docosahexaenoyl-CoA ⇌ CoA + (6Z,9Z,12Z,15Z,18Z,21Z)-3-Oxotetracosahexa-6,9,12,15,18,21-enoyl-CoA in the cytosol. rxn07727 (EC 2.3.1.9, 2.3.1.16), no gene assigned.
- Acetyl-CoA + (4Z,7Z,10Z,13Z,16Z)-Docosapentaenoyl-CoA ⇌ CoA + (6Z,9Z,12Z,15Z,18Z)-3-Oxotetracosapenta-6,9,12,15,18-enoyl-CoA in the cytosol. rxn07743 (EC 2.3.1.9, 2.3.1.16), no gene assigned.
- CoA + 7-Methyl-3-oxo-6-octenoyl-CoA ⇌ Acetyl-CoA + 5-Methylhex-4-enoyl-CoA in the cytosol. 7-methyl-3-oxo-6-octenoyl-CoA:acetyl-CoA C-acyltransferase (EC 2.3.1.9, 2.3.1.16), no gene assigned.
- CoA + 5-Methyl-3-oxo-4-hexenoyl-CoA ⇌ H+ + Acetyl-CoA + Dimethylacryloyl-CoA in the cytosol. 3-methylcrotonyl-CoA:acetyl-CoA C-acyltransferase (EC 2.3.1.9, 2.3.1.16), no gene assigned.
- 3-Hydroxyisovaleryl-CoA ⇌ H2O + H+ + Dimethylacryloyl-CoA in the cytosol. 3-Hydroxyisopentyl-CoA hydro-lyase (EC 4.2.1.17), no gene assigned.
- NAD + (S)-3-Hydroxybutyryl-CoA ⇌ H+ + NADH + Acetoacetyl-CoA in the cytosol. (S)-3-Hydroxybutanoyl-CoA:NAD+ oxidoreductase (EC 1.1.1.35), no gene assigned.
- 3-Hydroxypropanoyl-CoA ⇌ H2O + Acrylyl-CoA in the cytosol. 3-Hydroxypropionyl-CoA hydro-lyase (EC 4.2.1.116), no gene assigned.
- (S)-3-Hydroxydodecanoyl-CoA ⇌ H2O + (2E)-Dodecenoyl-CoA in the cytosol. (S)-3-Hydroxydodecanoyl-CoA hydro-lyase (EC 4.2.1.74), no gene assigned.
- 2-methyl-3-hydroxy-butyryl-CoA ⇌ H2O + Tiglyl-CoA in the cytosol. (2S,3S)-3-Hydroxy-2-methylbutanoyl-CoA hydro-liase (EC 4.2.1.17), no gene assigned.
- H2O + H+ + Tiglyl-CoA ⇌ 3-Hydroxy-2-methyl-butyryl-CoA in the cytosol. Enoyl-CoA-hydratase-1 (EC 4.2.1.17), no gene assigned.
- H2O + Methacrylyl-CoA ⇌ (S)-3-Hydroxyisobutyryl-CoA in the cytosol. (S)-3-Hydroxyisobutyryl-CoA hydro-lyase (EC 4.2.1.17), no gene assigned.
- (S)-3-Hydroxyhexadecanoyl-CoA ⇌ H2O + (2E)-Hexadecenoyl-CoA in the cytosol. (S)-3-Hydroxyhexadecanoyl-CoA hydro-lyase (EC 4.2.1.74), no gene assigned.
- (S)-Hydroxydecanoyl-CoA ⇌ H2O + (2E)-Decenoyl-CoA in the cytosol. (S)-Hydroxydecanoyl-CoA hydro-lyase (EC 4.2.1.74), no gene assigned.
- (S)-Hydroxyoctanoyl-CoA ⇌ H2O + (2E)-Octenoyl-CoA in the cytosol. (S)-Hydroxyoctanoyl-CoA hydro-lyase (EC 4.2.1.74), no gene assigned.
- (S)-Hydroxyhexanoyl-CoA ⇌ H2O + (2E)-Hexenoyl-CoA in the cytosol. (S)-Hydroxyhexanoyl-CoA hydro-lyase (EC 4.2.1.74), no gene assigned.
- NAD + 3alpha,7alpha,24-Trihydroxy-5beta-cholestanoyl-CoA ⇌ H+ + NADH + 3alpha,7alpha-Dihydroxy-5beta-24-oxocholestanoyl-CoA in the cytosol. 3alpha,7alpha,24-trihydroxy-5beta-cholestanoyl-CoA:NAD+ oxidoreductase (EC 1.1.1.35), no gene assigned.
- CoA + 3alpha,7alpha-Dihydroxy-5beta-24-oxocholestanoyl-CoA → Propionyl-CoA + Chenodeoxyglycocholoyl-CoA in the cytosol. acetyl-CoA C-acyltransferase, putative / 3-ketoacyl-CoA thiolase, putative (EC 2.3.1.9, 2.3.1.16), no gene assigned.
- NAD + 3alpha,7alpha,12alpha,24-Tetrahydroxy-5beta-cholestanoyl-CoA ⇌ H+ + NADH + 3alpha,7alpha,12alpha-Trihydroxy-5beta-24-oxocholestanoyl-CoA in the cytosol. 3alpha,7alpha,12alpha,24-tetrahydroxy-5beta-cholestanoyl-CoA:NAD+ oxidoreductase (EC 1.1.1.35), no gene assigned.
- NAD + (24R,25R)-3alpha,7alpha,12alpha,24-Tetrahydroxy-5beta-cholestan-26- oyl-CoA ⇌ H+ + NADH + 3alpha,7alpha,12alpha-Trihydroxy-5beta-24-oxocholestanoyl-CoA in the cytosol. 3alpha,7alpha,12alpha,24-tetrahydroxy-5beta-cholestanoyl-CoA:NAD+ oxidoreductase (EC 1.1.1.35), no gene assigned.
- NAD + (Hydroxymethylphenyl)succinyl-CoA ⇌ H+ + NADH + Benzoylsuccinyl-CoA in the cytosol. (3S)-3-Hydroxyacyl-CoA:NAD+ oxidoreductase (EC 1.1.1.35), no gene assigned.
- H2O + cis-2-Methyl-5-isopropylhexa-2,5-dienoyl-CoA ⇌ 3-Hydroxy-2,6-dimethyl-5-methylene-heptanoyl-CoA in the cytosol. cis-2-Methyl-5-isopropylhexa-2,5-dienoyl-CoA hydro-lyase (EC 4.2.1.17), no gene assigned.
- H2O + trans-2-Methyl-5-isopropylhexa-2,5-dienoyl-CoA ⇌ 3-Hydroxy-2,6-dimethyl-5-methylene-heptanoyl-CoA in the cytosol. trans-2-Methyl-5-isopropylhexa-2,5-dienoyl-CoA hydro-lyase (EC 4.2.1.17), no gene assigned.
- H+ + NADH + 3-Oxoadipyl-CoA → NAD + (3S)-3-Hydroxyadipyl-CoA in the cytosol. (S)-3-hydroxyacyl-CoA:NAD+ oxidoreductase (EC 1.1.1.35), no gene assigned.
- H2O + 5-Carboxy-2-pentenoyl-CoA ⇌ H+ + (3S)-3-Hydroxyadipyl-CoA in the cytosol. (3S)-3-hydroxyacyl-CoA hydro-lyase (EC 4.2.1.17), no gene assigned.
- (S)-3-Hydroxyacyl-CoA ⇌ H2O + trans-2-Enoyl-CoA in the cytosol. (3S)-3-Hydroxyacyl-CoA hydro-lyase (EC 4.2.1.74), no gene assigned.
- (R)-3-Hydroxyacyl-CoA ⇌ H2O + cis-2,3-Dehydroacyl-CoA in the cytosol. (3R)-3-Hydroxyacyl-CoA hydro-lyase (EC 4.2.1.17), no gene assigned.
- 3-Hydroxy-OPC8-CoA ⇌ H2O + trans-2-Enoyl-OPC8-CoA in the cytosol. rxn07679 (EC 4.2.1.74), no gene assigned.
- 3-Hydroxy-OPC6-CoA ⇌ H2O + trans-2-Enoyl-OPC6-CoA in the cytosol. rxn07683 (EC 4.2.1.74), no gene assigned.
- 3-Hydroxy-OPC4-CoA ⇌ H2O + trans-2-Enoyl-OPC4-CoA in the cytosol. rxn07687 (EC 4.2.1.74), no gene assigned.
- H2O + (2E)-5-Methylhexa-2,4-dienoyl-CoA ⇌ 3-Hydroxy-5-methylhex-4-enoyl-CoA in the cytosol. 3-hydroxy-5-methylhex-4-enoyl-CoA hydro-lyase (EC 4.2.1.17), no gene assigned.
- NAD + 3-Hydroxy-5-methylhex-4-enoyl-CoA ⇌ H+ + NADH + 5-Methyl-3-oxo-4-hexenoyl-CoA in the cytosol. 3-hydroxy-5-methylhex-4-enoyl-CoA:NAD+ oxidoreductase (EC 1.1.1.35), no gene assigned.
- (S)-3-Hydroxyoctadecanoyl-CoA ⇌ H2O + (2E)-Octadecenoyl-CoA in the cytosol. 3-hydroxyacyl-CoA dehydratase (3-hydroxyoctadecanoyl-CoA) (EC 4.2.1.17), no gene assigned.
- NAD + (S)-3-Hydroxyoctadecanoyl-CoA → H+ + NADH + 3-Oxostearoyl-CoA in the cytosol. 3-hydroxyacyl-CoA dehydrogenase (3-oxooctadecanoyl-CoA) (EC 1.1.1.35), no gene assigned.
- CoA + 3-Oxostearoyl-CoA → H+ + Acetyl-CoA + Palmitoyl-CoA in the cytosol. 3-ketoacyl-CoA thiolase (EC 2.3.1.9, 2.3.1.16), no gene assigned.
- H2O + H+ + Methacrylyl-CoA ⇌ 3-Hydroxyisobutyryl-CoA in the cytosol. Enoyl-CoA hydratase (EC 4.2.1.17), no gene assigned.
- NAD + (2R)-3-hydroxy-2-methylpropanoate ⇌ H+ + NADH + (2S)-2-methyl-3-oxopropanoate in the cytosol. 3-Hydroxy-2-methylpropanoate:NAD+ oxidoreductase (EC 1.1.1.35), no gene assigned.